Organism: Saccharomyces cerevisiae S288C
Source: YMDB

## Reactions of these enzymes among the pathway's metabolites
1. CDP-DG(16:0/16:0) + Glycerol 3-phosphate => PGP(16:0/16:0) + hydron + Cytidine monophosphate; enzyme: CDP-diacylglycerol--glycerol-3-phosphate 3-phosphatidyltransferase (PGS1)
2. PGP(16:0/16:0) + water => phosphate + PG(16:0/16:0); enzyme: Phosphatidylglycerophosphatase GEP4, mitochondrial (GEP4)
3. PG(16:0/16:0) + CDP-DG(16:0/16:0) => Cytidine monophosphate + Hydrogen Ion + CL(12:0/16:1(9Z)/22:0/22:1(11Z)); enzyme: Cardiolipin synthase (CRD1)
4. CL(12:0/16:1(9Z)/22:0/22:1(11Z)) => 1-MLCL(0:0/16:0/16:0/16:0); enzyme: Cld1p (N1P9W4)
5. PA(12:0/16:1(9Z)) + Hydrogen Ion + Cytidine triphosphate => Pyrophosphate + CDP-DG(12:0/16:1(9Z)); enzyme: Phosphatidate cytidylyltransferase (CDS1), Phosphatidate cytidylyltransferase, mitochondrial (TAM41)
6. CDP-DG(12:0/16:1(9Z)) + Glycerol 3-phosphate => PGP(16:0/16:0) + Hydrogen Ion + Cytidine monophosphate; enzyme: CDP-diacylglycerol--glycerol-3-phosphate 3-phosphatidyltransferase (PGS1)
7. 2-MLCL(16:0/16:0/16:0/0:0) => CL(12:0/16:1(9Z)/22:0/22:1(11Z)); enzyme: Taz1p (N1NWI7)

## Proteins
Probable 1-acyl-sn-glycerol-3-phosphate acyltransferase (SLC1, YDL052C, P33333); Glycerol-3-phosphate O-acyltransferase 1 (GPT1, YBL011W, P32784); Glycerol-3-phosphate O-acyltransferase 2 (GPT2, YKR067W, P36148); Lysophospholipid acyltransferase (ALE1, YOR175C, Q08548); CDP-diacylglycerol--glycerol-3-phosphate 3-phosphatidyltransferase (PGS1, YCL004W, P25578); Phosphatidate cytidylyltransferase (CDS1, YBR029C, P38221); Cardiolipin synthase (CRD1, YDL142C, Q07560); Lipase 5 (TGL5, YOR081C, Q12043); Lipase 4 (TGL4, YKR089C, P36165); Phosphatidylglycerophosphatase GEP4, mitochondrial (GEP4, YHR100C, P38812); Taz1p (N1NWI7); Cld1p (N1P9W4); Mitochondrial distribution and morphology protein 35 (MDM35, YKL053C-A, O60200); Mitochondrial distribution and morphology protein 10 (MDM10, YAL010C, P18409); Maintenance of mitochondrial morphology protein 1 (MMM1, YLL006W, P41800); Mitochondrial distribution and morphology protein 34 (MDM34, YGL219C, P53083); Phosphatidate cytidylyltransferase, mitochondrial (TAM41, YGR046W, P53230); Protein UPS1, mitochondrial (UPS1, YLR193C, Q05776); Lysophosphatidic acid:oleoyl-CoA acyltransferase 1 (LOA1, YPR139C, Q06508); Mitochondrial distribution and morphology protein 12 (MDM12, YOL009C, Q92328)

## Metabolites
Coenzyme A; Glycerol 3-phosphate; Pyrophosphate; LPA(16:0/0:0); Cytidine triphosphate; Palmityl-CoA; Dihydroxyacetone phosphate; Cytidine monophosphate; NADPH; NADP; hexadec-2-enoyl-CoA; palmitoyl-CoA; hydron; water; phosphate; PA(12:0/16:1(9Z)); PA(16:0/16:1(9Z)); CL(12:0/16:1(9Z)/22:0/22:1(11Z)); 1-MLCL(0:0/16:0/16:0/16:0); 2-MLCL(16:0/16:0/16:0/0:0); CDP-DG(12:0/16:1(9Z)); CDP-DG(16:0/16:0); PGP(16:0/16:0); PG(16:0/16:0); Glycerone phosphate

Pathway: Cardiolipin Biosynthesis CL(12:0/16:1(9Z)/22:0/22:1(11Z)) (PW007512)